Sulfur metabolism in Staphylococcus aureus subsp aureus USA300 FPR3757
Subsystem of AGORA2 Staphylococcus aureus subsp aureus USA300 FPR3757, a genome-scale metabolic model of Staphylococcus aureus subsp aureus USA300 FPR3757, version 2.01. It holds 3 reactions and 7 genes.

- H+ + NADPH + Oxidized thioredoxin <=> NADP+ + Reduced thioredoxin in the cytosol. Thioredoxin reductase (EC 1.8.1.9), encoded by g.1556.peg.2709 or g.1556.peg.781 or g.1556.peg.1910.
- 2 Reduced glutathione + thiosulfate(2-) <=> Oxidized glutathione + Hydrogen sulfide + Sulfite in the cytosol. Thiosulfate thiol sulfurtransferase, encoded by g.1556.peg.959 or g.1556.peg.923.
- 5 H+ + 3 NADPH + Sulfite => 3 H2O + Hydrogen sulfide + 3 NADP+ in the cytosol. sulfite reductase (NADPH2) (EC 1.8.1.2), encoded by 451515.3.2733_15.peg or 451515.3.2734_15.peg.

Genes: 451515.3.2733_15.peg, 451515.3.2734_15.peg, g.1556.peg.2709, g.1556.peg.781, g.1556.peg.1910, g.1556.peg.959, g.1556.peg.923